AGORA2 Pseudomonas aeruginosa 213BR: Lysine metabolism
Organism: Pseudomonas aeruginosa 213BR
27 reactions and 33 genes.
Reactions are grouped by the subsystem they have in other AGORA2 strains.

reaction | equation | compartment | EC | gene rule | PMID
1PPDCRx: Delta1-piperideine-2-carboxylate reductase | L-pipecolic acid + NAD+ <-> 1-piperideine-2-carboxylate + H+ + NADH | cytoplasm | 1.5.1.21 | IAK_RS0106735 | -
1PPDCRy: Delta1-piperideine-2-carboxylate reductase | L-pipecolic acid + NADP+ <-> 1-piperideine-2-carboxylate + H+ + NADPH | cytoplasm | 1.5.1.21 | IAK_RS0106735 | -
3ABUTCOAL: 3-aminobutyryl-CoA ammonia-lyase | L-3-Aminobutyryl-CoA + H+ -> crotonoyl-CoA(4-) + Ammonium | cytoplasm | 4.3.1.14 | WP_003098735.1 | -
ACCOALYS2: Lysine biosynthesis AAA pathway 2/AcetylCoA to Lysine | N2-Acetyl-L-aminoadipyl-delta-phosphate + NADPH -> N2-Acetyl-L-aminoadipate semialdehyde + NADP+ + phosphate | cytoplasm | - | WP_003111187.1 or IAK_RS0118175 or IAK_RS0119200 | -
APENTAMAH: 5-Aminopentanamide amidohydrolase | 5-Aminopentanamide + H2O -> 5-Aminopentanoate + Ammonium | cytoplasm | 3.5.1.30 | IAK_RS0120590 or IAK_RS0120590 | -
APTNAT: 5-aminopentanoate:2-oxoglutarate aminotransferase | 5-Aminopentanoate + 2-Oxoglutarate <-> L-glutamate + 5-Oxopentanoate | cytoplasm | 2.6.1.48 | - | -
SDPTA: succinyldiaminopimelate transaminase | 2-Oxoglutarate + N-Succinyl-LL-2,6-diaminoheptanedioate <-> L-glutamate + N-Succinyl-2-L-amino-6-oxoheptanedioate | cytoplasm | 2.6.1.17 | 1051004.3.4166_9.peg | -
OXPTNDH: glutarate-semialdehyde:NAD+ oxidoreductase | H2O + NAD+ + 5-Oxopentanoate <-> Glutarate + 2 H+ + NADH | cytoplasm | 1.2.1.20 | IAK_RS0101350 | -
GLCOAS: glutaryl-CoA synthetase | ATP + CoA + Glutarate -> ADP + glutaryl-CoA(5-) + phosphate | cytoplasm | 6.2.1.6 | - | -
CELYSOR: N2-(D-1-carboxylethyl)-L-lysine:NADP+ oxidoreductase (L-lysine-forming) | H2O + Lysopine + NADP+ <-> H+ + L-lysine + NADPH + Pyruvate | cytoplasm | - | IAK_RS0102020 or WP_003084546.1 | -
LYSDC: lysine decarboxylase | H+ + L-lysine -> 1,5-Diaminopentane + CO2 | cytoplasm | 4.1.1.18 | WP_003095365.1 or IAK_RS0109705 | -
DAPAT: Cadaverine aminotranferase | 1,5-Diaminopentane + 2-Oxoglutarate -> L-glutamate + H2O + H+ + Piperideine | cytoplasm | - | - | -
PPRDNDH: Piperideine dehydrogenase | 2 H2O + NAD+ + Piperideine -> 5-Aminopentanoate + H+ + NADH | cytoplasm | 1.5.1 | - | -
LYSOR: L-lysine:oxygen 6-oxidoreductase (deaminating) | H2O + L-lysine + O2 -> L-allysine + Hydrogen peroxide + Ammonium | cytoplasm | - | IAK_RS0106815 or WP_003117443.1 | -
LYSR: Lysine racemase | L-lysine <-> D-lysine | cytoplasm | - | IAK_RS0109255 or IAK_RS0117650 or IAK_RS0129445 | -
DAHAM: D-2,6-Diaminohexanoic acid 5,6-aminomutase | D-lysine <-> 2,5-Diaminohexanoate | cytoplasm | - | WP_003093150.1 | -
4HTHDS: 4-hydroxy-tetrahydrodipicolinate synthase | L-Aspartate 4-semialdehyde + Pyruvate <-> 4-hydroxy-tetrahydrodipicolinate + H2O + H+ | cytoplasm | - | 1051004.3.1086.peg or 1051004.3.4725.peg | -
4HTHDR: 4-hydroxy-tetrahydrodipicolinate reductase | 4-hydroxy-tetrahydrodipicolinate + H+ + NADH <-> H2O + NAD+ + 2,3,4,5-Tetrahydrodipicolinate | cytoplasm | - | 1051004.3.5422.peg | -
THDPS: tetrahydrodipicolinate succinylase | H2O + Succinyl-CoA + 2,3,4,5-Tetrahydrodipicolinate -> CoA + N-Succinyl-2-L-amino-6-oxoheptanedioate | cytoplasm | 2.3.1.117 | 1051004.3.4173.peg | -
DHDPS: dihydrodipicolinate synthase | L-Aspartate 4-semialdehyde + Pyruvate -> 2,3-Dihydrodipicolinate + 2 H2O + H+ | cytoplasm | 4.3.3.7 | WP_019725857.1 | -
DAPDA: N-acetyl-L,L-diaminopimelate deacetylase | H2O + N6-Acetyl-LL-2,6-diaminoheptanedioate <-> LL-2,6-Diaminoheptanedioate + Acetate | cytoplasm | 3.5.1.47 | 1051004.3.5972_17.peg | -
DAPE: diaminopimelate epimerase | LL-2,6-Diaminoheptanedioate <-> meso-2,6-Diaminoheptanedioate | cytoplasm | 5.1.1.7 | WP_003114344.1 or IAK_RS0129905 | -
DAPDC: diaminopimelate decarboxylase | meso-2,6-Diaminoheptanedioate + H+ -> CO2 + L-lysine | cytoplasm | 4.1.1.20 | 1051004.3.3129_22.peg or 1051004.3.3428_22.peg or 1051004.3.5054_22.peg or 1051004.3.5285_21.peg | -
HMR_6975: HMR 6975 | S-Adenosyl-L-methionine + Peptidyl-L-lysine -> Protein N6-Methyl-L-Lysine + S-Adenosyl-L-homocysteine | cytoplasm | 2.1.1.43 | IAK_RS0118475 | -
HMR_6976: S-Adenosyl-L-Methionine:Cytochrome-C-L-Lysine N6-Methyltransferase | Protein N6-Methyl-L-Lysine + S-Adenosyl-L-methionine -> Protein N6,N6-dimethyl-L-lysine + S-Adenosyl-L-homocysteine | cytoplasm | 2.1.1.43 | IAK_RS0118475 | -
LPCOX: L-pipecolate oxidase (1.5.3.7) | L-pipecolic acid + O2 -> Hydrogen peroxide + H+ + 1-piperideine-6-carboxylate | cytoplasm | 1.5.3.7 | IAK_RS0105585 | -
SDPDS: succinyl-diaminopimelate desuccinylase | H2O + N-Succinyl-LL-2,6-diaminoheptanedioate -> LL-2,6-Diaminoheptanedioate + Succinate | cytoplasm | 3.5.1.18 | 1051004.3.1249.peg | -